Alanine and aspartate metabolism in Staphylococcus aureus M1321
Subsystem of AGORA2 Staphylococcus aureus M1321, a genome-scale metabolic model of Staphylococcus aureus M1321, version 2.01. It holds 8 reactions and 8 genes.

- L-alanine + Water + Nicotinamide adenine dinucleotide → proton + Nicotinamide adenine dinucleotide - reduced + Ammonium + Pyruvate in the cytosol. L-alanine dehydrogenase (EC 1.4.1.1), encoded by 1158487.3.1410.peg or 1158487.3.1751.peg.
- L-alanine ⇌ D-alanine in the cytosol. Alanine Racemase (EC 5.1.1.1), encoded by 1158487.3.2085.peg. Rhea 20252; KEGG R00401; MetaNetX MNXR95693.
- 2 D-alanine + ATP → ADP + D-Alanyl-D-alanine + proton + hydrogenphosphate in the cytosol. D-alanine--D-alanine ligase (EC 6.3.2.4), no gene assigned. MetaNetX MNXR614.
- N(omega)-(L-Arginino)succinate ⇌ L-arginine + Fumarate in the cytosol. Argininosuccinate Lyase (EC 4.3.2.1), encoded by 1158487.3.1947_25.peg or 1158487.3.874_26.peg. Rhea 24023; KEGG R01086; MetaNetX MNXR95948.
- L-aspartate + ATP + L-citrulline → AMP + N(omega)-(L-Arginino)succinate + proton + Diphosphate in the cytosol. Argininosuccinate Synthase (EC 6.3.4.5), encoded by 1158487.3.875_23.peg. Rhea 10935; KEGG R01954; MetaNetX MNXR95949.
- L-aspartate + ATP + L-glutamine + Water → AMP + L-asparagine + L-glutamate + proton + Diphosphate in the cytosol. Asparagine Synthase (Glutamine-Hydrolysing) (EC 6.3.5.4), no gene assigned. Rhea 12231; KEGG R00578; MetaNetX MNXR96059.
- L-asparagine + Water → L-aspartate + Ammonium in the cytosol. L-Asparagine Amidohydrolase / Cyanoamino Acid Metabolism / Nitrogen Metabolism Ec:3.5.1.1 Ec:3.5.1.38, encoded by 1158487.3.1449_15.peg. MetaNetX MNXR81754.
- 2-Oxoglutarate + L-aspartate ⇌ L-glutamate + Oxaloacetate in the cytosol. Aspartate Transaminase (EC 2.6.1.1), encoded by 1158487.3.1976.peg. Rhea 21827; KEGG R00355; MetaNetX MNXR96079.

Genes: 1158487.3.1410.peg, 1158487.3.1751.peg, 1158487.3.2085.peg, 1158487.3.1947_25.peg, 1158487.3.874_26.peg, 1158487.3.875_23.peg, 1158487.3.1976.peg, 1158487.3.1449_15.peg